bin52.mdl (vicru93/Community-scale-metabolic-modelling-in-AD): Exchange and demand reactions
Organism: an organism or community that the file does not name
109 reactions.

Boundary reactions, extracellular space, both ways: Taurine; K+; Fe-enterochlin; Acetaldehyde; Zn2+; H+; MTTL; gly-pro-L; Riboflavin; L-Glutamate; L-alanylglycine; methanesulfonate; Citrate; L-Leucine; Salicin; Pyruvate; Ala-Leu; Fumarate; AMP; met-L-ala-L; Maltose; Gly-Met; Vitamin B12; L-Tryptophan; NO; S-Adenosyl-L-methionine; gly-asn-L; Na+; H2O; Cu2+; hexanesulfonate; L-Cysteate; Ursin; D-Glucose; Putrescine; ala-L-Thr-L; ala-L-asp-L; Succinate; NH3; Pb; TRHL; Mn2+; Sulfite; Fe2+; Hg2+; Propionate; Formate; CO2; Gly-Leu; Ala-Gln; Co2+; Ca2+; Phosphate; Ala-His; Acetate; H2S; ethanesulfonate; Isethionate; Ala-Ala; Sulfoacetate; Cbl; D-Mannitol; L-Aspartate; Gly-Gln; D-Lactate; Spermidine; gly-glu-L; CoA; Gly-Tyr; N-Acetyl-D-glucosamine; Ethanol; H2S2O3; Gly-Cys; Cys-Gly; gly-asp-L; Sulfate; Nicotinamide; MOPS; Nitrous oxide; butanesulfonate; Enterobactin; Calomide; H2; D-Fructose; L-Proline; Dulcose; L-Isoleucine; Vitamin B12r; PPi; fe3; Sucrose; ABEE; Uracil; Gly-Phe; Cl-; chromate; Thiamin; GLUM; D-Mannose; O2; BIOT; Tetrathionate; ala-L-glu-L; Cd2+; L-Valine; Ni2+; Mg.

Boundary reactions, cytosol, leaves the system: Biomass; glycogen(n-1).